AGORA2 Escherichia coli 95 0083: Ubiquinone and other terpenoid-quinone biosynthesis
Organism: Escherichia coli 95 0083
28 reactions and 17 genes.

- 2-Octaprenyl-3-methyl-6-methoxy-1,4-benzoquinone + NADPH + O2 => H2O + NADP+ + 2-Octaprenyl-3-methyl-5-hydroxy-6-methoxy-1,4-benzoquinone in the cytosol. oxidoreductase (EC 1.14.13.-), encoded by 1051346.3.739_16.peg. MetaNetX MNXR60025.
- S-Adenosyl-L-methionine + 2-Octaprenyl-3-methyl-5-hydroxy-6-methoxy-1,4-benzoquinone <=> S-Adenosyl-L-homocysteine + Ubiquinone-8 in the cytosol. 3-demethylubiquinone-9 3-o-methyltransferase (EC 2.1.1.64), encoded by 1051346.3.2797_11.peg or 1051346.3.2797_11.peg. MetaNetX MNXR85363.
- S-Adenosyl-L-homocysteine + Menaquinol 7 + NADP+ => 2-Demethylmenaquinone 7 + S-Adenosyl-L-methionine + NADPH in the cytosol. S-adenosylmethione,2-demthylmenaquinone methyltransferase (menaquinone 7), no gene assigned. MetaNetX MNXR93929.
- 2-Demethylmenaquinone 7 + CO2 + NADH + Diphosphate => 1,4-Dihydroxy-2-naphthoate + all-trans-Heptaprenyl diphosphate + NAD+ in the cytosol. 1,4-dihydroxy-2-naphthoate polyprenyltransferase (EC 2.5.1.74), no gene assigned. MetaNetX MNXR79883.
- 1,4-Dihydroxy-2-naphthoate + Phytyl diphosphate <=> CO2 + Demethylphylloquinone + H+ + Diphosphate in the cytosol. 1,4-dihydroxy-2-naphthoate octaprenyltransferase (EC 2.5.1.74), encoded by WP_001308187.1. MetaNetX MNXR74896.
- 1,4-Dihydroxy-2-naphthoate + all-trans-Octaprenyl diphosphate => 2-Demethylmenaquinone 8 + CO2 + H+ + Diphosphate in the cytosol. 1,4-dihydroxy-2-naphthoate octaprenyltransferase, encoded by 1051346.3.4664.peg.
- 2-Demethylmenaquinone 8 + S-Adenosyl-L-methionine <=> S-Adenosyl-L-homocysteine + H+ + Menaquinone 8 in the cytosol. S-adenosylmethione:2-demthylmenaquinone methyltransferase (menaquinone 8), encoded by 1051346.3.4544.peg. MetaNetX MNXR68360.
- 1,4-Dihydroxy-2-naphthoate + H+ + all-trans-Octaprenyl diphosphate => 2-Demethylmenaquinol 8 + CO2 + Diphosphate in the cytosol. 1,4-dihydroxy-2-naphthoate octaprenyltransferase (EC 2.5.1.74), encoded by WP_001308187.1. MetaNetX MNXR55224.
- 2-Demethylmenaquinol 8 + S-Adenosyl-L-methionine => S-Adenosyl-L-homocysteine + H+ + Menaquinol 8 in the cytosol. S-adenosylmethione:2-demthylmenaquinole methyltransferase (menaquinone 8) (EC 2.1.1.163), no gene assigned. MetaNetX MNXR710.
- 2-Octaprenyl-3-methyl-5-hydroxy-6-methoxy-1,4-benzoquinol + S-Adenosyl-L-methionine => S-Adenosyl-L-homocysteine + H+ + Ubiquinol-8 in the cytosol. 3-Dimethylubiquinonol 3-methyltransferase (EC 2.1.1.64), no gene assigned. MetaNetX MNXR1632.
- 2-Octaprenyl-6-hydroxyphenol + S-Adenosyl-L-methionine => 2-Octaprenyl-6-methoxyphenol + S-Adenosyl-L-homocysteine + H+ in the cytosol. 2-octaprenyl-6-hydroxyphenol methylase (EC 2.1.1.222, 2.1.1.64), encoded by 1051346.3.2797_11.peg or 1051346.3.2797_11.peg. MetaNetX MNXR3953.
- 2-Octaprenyl-6-methoxyphenol + O2 => 2-Octaprenyl-6-methoxy-1,4-benzoquinone + H2O in the cytosol. 2-octaprenyl-6-methoxyphenol hydroxylase (EC 1.14.13.-), encoded by 1051346.3.3569.peg. MetaNetX MNXR80794.
- 2-Octaprenyl-6-methoxyphenol + 2 ATP + 3 H2O + NAD+ => 2-Octaprenyl-6-methoxy-1,4-benzoquinol + 2 ADP + 3 H+ + NADH + 2 phosphate in the cytosol. 2-octaprenyl-6-methoxyphenol hydroxylase (anaerobic) (EC 1.14.13.-), no gene assigned.
- 2-Octaprenyl-6-methoxy-1,4-benzoquinol + S-Adenosyl-L-methionine => 2-Octaprenyl-3-methyl-6-methoxy- 1,4-benzoquinol + S-Adenosyl-L-homocysteine + H+ in the cytosol. 2-Octaprenyl-6-methoxy-benzoquinol methylase (EC 2.1.1.201), no gene assigned. MetaNetX MNXR69584.
- 2-Octaprenyl-3-methyl-6-methoxy- 1,4-benzoquinol + 2 ATP + 3 H2O + NAD+ => 2-Octaprenyl-3-methyl-5-hydroxy-6-methoxy-1,4-benzoquinol + 2 ADP + 3 H+ + NADH + 2 phosphate in the cytosol. 2-Octaprenyl-3-methyl-6-methoxy-1,4-benzoquinol hydroxylase (anaerobic) (EC 1.14.13.-), no gene assigned. MetaNetX MNXR69587.
- chorismate => 4-hydroxybenzoate + Pyruvate in the cytosol. Chorismate pyruvate lyase (EC 4.1.3.40), encoded by 1051346.3.4765_1.peg. MetaNetX MNXR1161.
- 4-hydroxybenzoate + all-trans-Octaprenyl diphosphate => 3-Octaprenyl-4-hydroxybenzoate + Diphosphate in the cytosol. Hydroxybenzoate octaprenyltransferase (EC 2.5.1.39), encoded by 1051346.3.4766_4.peg. MetaNetX MNXR55621.
- 3-Octaprenyl-4-hydroxybenzoate + H+ => 2-Octaprenylphenol + CO2 in the cytosol. Octaprenyl-hydroxybenzoate decarboxylase (EC 4.1.1.-), encoded by 1051346.3.4552_6.peg. MetaNetX MNXR3978.
- 2-Octaprenylphenol + 2 ATP + 3 H2O + NAD+ => 2-Octaprenyl-6-hydroxyphenol + 2 ADP + 3 H+ + NADH + 2 phosphate in the cytosol. 2-Octaprenylphenol hydroxylase (anaerobic), no gene assigned. MetaNetX MNXR3981.
- 2-Oxoglutarate + H+ + Isochorismate <=> 2-Succinyl-6-hydroxy-2,4-cyclohexadiene-1-carboxylate + CO2 + Pyruvate in the cytosol. 2 succinyl 6 hydroxy 2 4 cyclohexadiene 1 carboxylate synthase (EC 4.2.99.20, 2.2.1.9), no gene assigned. MetaNetX MNXR27537.
- 2-Succinyl-6-hydroxy-2,4-cyclohexadiene-1-carboxylate => H2O + o-Succinylbenzoate in the cytosol. O-succinylbenzoate-CoA synthase (EC 4.2.1.-), encoded by 1051346.3.2841.peg. MetaNetX MNXR4945.
- ATP + CoA + o-Succinylbenzoate => AMP + Diphosphate + O-Succinylbenzoyl-CoA in the cytosol. o-succinylbenzoate-CoA ligase (EC 6.2.1.26), encoded by 1051346.3.2840.peg. MetaNetX MNXR4944.
- H+ + O-Succinylbenzoyl-CoA => 1,4-Dihydroxy-2-naphthoyl-CoA + H2O in the cytosol. 1,4-dihydroxy-2-naphthoyl-CoA synthase, encoded by EC950083_RS10940.
- 1,4-Dihydroxy-2-naphthoyl-CoA + H2O => CoA + 1,4-Dihydroxy-2-naphthoate + H+ in the cytosol. 1,4-dihydroxy-2-naphthoyl-CoA hydrolase, encoded by 1051346.3.2124.peg.
- O-Succinylbenzoyl-CoA => CoA + 1,4-Dihydroxy-2-naphthoate in the cytosol. naphthoate synthase (EC 4.1.3.36), encoded by 1051346.3.2842.peg. MetaNetX MNXR3857.
- chorismate <=> Isochorismate in the cytosol. isochorismate synthase (EC 5.4.99.6), encoded by 1051346.3.2845.peg. MetaNetX MNXR3070.
- 2-Oxoglutarate + H+ + Isochorismate => 2-Succinyl-5-enolpyruvyl-6-hydroxy-3-cyclohexene-1-carboxylate + CO2 in the cytosol. 2-succinyl-5-enolpyruvyl-6-hydroxy-3-cyclohexene-1-carboxylic-acid synthase (EC 2.2.1.9), encoded by 1051346.3.2844.peg. MetaNetX MNXR57284.
- 2-Succinyl-5-enolpyruvyl-6-hydroxy-3-cyclohexene-1-carboxylate => 2-Succinyl-6-hydroxy-2,4-cyclohexadiene-1-carboxylate + Pyruvate in the cytosol. 2-succinyl-6-hydroxy-2,4-cyclohexadiene-1-carboxylate synthase (EC 4.2.99.20), encoded by 1051346.3.2843.peg. MetaNetX MNXR57288.

Genes: 1051346.3.739_16.peg, 1051346.3.3569.peg, 1051346.3.4544.peg, 1051346.3.4765_1.peg, WP_001308187.1, 1051346.3.4664.peg, EC950083_RS10940, 1051346.3.2797_11.peg, 1051346.3.4766_4.peg, 1051346.3.2845.peg, 1051346.3.2124.peg, 1051346.3.2842.peg, 1051346.3.4552_6.peg, 1051346.3.2844.peg, 1051346.3.2843.peg, 1051346.3.2840.peg, 1051346.3.2841.peg